PWY-8187 in Treponema bryantii NK4A124
Subsystem of Treponema_bryantii_NK4A124_[TrebryNK4A124_FD] (thh32/MiMiC2), a genome-scale metabolic model of Treponema bryantii NK4A124. It holds 10 reactions and 2 genes.

- 2-Oxoglutarate + Ornithine ⇌ L-Glutamate + L-Glutamate5-semialdehyde in the cytosol. L-Ornithine:2-oxo-acid aminotransferase (EC 2.6.1.13), no gene assigned. KEGG R00667; MetaNetX MNXR102220.
- 2-Oxoglutarate + N2-Succinyl-L-ornithine ⇌ L-Glutamate + N-Succinyl-L-glutamate 5-semialdehyde in the cytosol. Ornithine ketoacid aminotransferase (EC 2.6.1.13), no gene assigned.
- 2-Oxoglutarate + Ornithine → H+ + H2O + L-Glutamate + 3,4-Dihydro-2H-Pyrrole-2-carboxylate in the cytosol. L-ornithine:2-oxoglutarate aminotransferase (EC 2.6.1.13), no gene assigned. KEGG R00668; MetaNetX MNXR106635.
- Ornithine + Carbamoylphosphate ⇌ H+ + Phosphate + Citrulline in the cytosol. Carbamoyl-phosphate:L-ornithine carbamoyltransferase (EC 2.1.3.3), encoded by scaffold00001_279726_278776. KEGG R01398; MetaNetX MNXR102137.
- NAD + trans-4-Hydroxy-L-proline → 2 H+ + NADH + 3-Hydroxy-L-1-pyrroline-5-carboxylate in the cytosol. trans-4-Hydroxy-L-proline:NAD+ 5-oxidoreductase (EC 1.5.1.2), encoded by scaffold00010_149431_148649. KEGG R03291; MetaNetX MNXR100698.
- NADP + trans-4-Hydroxy-L-proline → 2 H+ + NADPH + 3-Hydroxy-L-1-pyrroline-5-carboxylate in the cytosol. trans-4-Hydroxy-L-proline:NADP+ 5-oxidoreductase (EC 1.5.1.2), encoded by scaffold00010_149431_148649. KEGG R03293; MetaNetX MNXR100699.
- 2-Oxoglutarate + Ornithine → H+ + H2O + L-Glutamate + 1-Pyrroline-5-carboxylate in the cytosol. L-ornithine:2-oxoglutarate aminotransferase (EC 2.6.1.13), no gene assigned.
- 2 H+ + NADH + 1-Pyrroline-5-carboxylate → NAD + L-Proline in the cytosol. L-Proline:NAD+ 5-oxidoreductase (EC 1.5.1.2), encoded by scaffold00010_149431_148649. KEGG R01248; MetaNetX MNXR102303.
- L-Proline + Ubiquinone-8 → H+ + 1-Pyrroline-5-carboxylate + Ubiquinol-8 in the cytosol. proline oxidase (EC 1.5.1.2), encoded by scaffold00010_149431_148649.
- 2 H+ + NADPH + 1-Pyrroline-5-carboxylate → NADP + L-Proline in the cytosol. L-Proline:NADP+ 5-oxidoreductase (EC 1.5.1.2), encoded by scaffold00010_149431_148649. KEGG R01251; MetaNetX MNXR102302.

Genes: scaffold00010_149431_148649, scaffold00001_279726_278776